765963.4 (emmamglass/PATHGENN): Ether lipid metabolism
Organism: Helicobacter pylori PeCan4
3 reactions and 2 genes.
The model file names no subsystems; reactions are grouped by the subsystem or pathway that their identifiers have in BiGG, VMH, KEGG or MetaCyc, so a group may be only a fragment of its pathway.
The model names genes by KEGG entries, such as hpc:HPPC_02460. These are probably homologs, not this organism's own genes.

- 1-Radyl-2-acyl-sn-glycero-3-phosphocholine + H2O <-> Carboxylic acid + 1-Alkyl-sn-glycero-3-phosphocholine + H+ in the cytosol. Plasmanylcholine 2-acylhydrolase (EC 3.1.1.4), encoded by hpc:HPPC_02460.
- Plasmenylethanolamine + H2O <-> 1-Alkenylglycerophosphoethanolamine + Carboxylic acid + H+ in the cytosol. Plasmenylethanolamine 2-acylhydrolase (EC 3.1.1.4), encoded by hpc:HPPC_02460.
- H2O + Plasmenylethanolamine <-> Aminoethanol + 2-Acyl-1-(1-alkenyl)-sn-glycero-3-phosphate + H+ in the cytosol. R07385 (EC 3.1.4.4), encoded by hmr:Hipma_0927.

Genes: hpc:HPPC_02460, hmr:Hipma_0927